Transport in an organism or community that the file does not name
Subsystem of E. coli iJR904 (bioasp/meneco-pp), a genome-scale metabolic model of an organism or community that the file does not name. It holds 6 reactions.
The model file names no subsystems; reactions are grouped by the subsystem or pathway that their identifiers have in BiGG, VMH, KEGG or MetaCyc, so a group may be only a fragment of its pathway.

reaction | equation | compartment | EC | gene rule | PMID
DSBAO1: DsbA protein reoxidation reaction (aerobic) | Ubiquinone-8 [cytosol] + Periplasmic protein disulfide isomerase I (reduced) [periplasm] => Periplasmic protein disulfide isomerase I (oxidized) [periplasm] + Ubiquinol-8 [cytosol] | several | - | - | -
DSBAO2: DsbA protein reoxidation reaction (anaerobic) | Menaquinone 8 [cytosol] + Periplasmic protein disulfide isomerase I (reduced) [periplasm] => Periplasmic protein disulfide isomerase I (oxidized) [periplasm] + Menaquinol 8 [cytosol] | several | - | - | -
GLCtexi | glc-D [extraorganism] => glc-D [periplasm] | several | - | - | -
INSt2rpp | H+ [periplasm] + Inosine [periplasm] <=> H+ [cytosol] + Inosine [cytosol] | several | - | - | -
L-LACtex | lac-L [extraorganism] <=> lac-L [periplasm] | several | - | - | -
L-LACt2rpp | H+ [periplasm] + lac-L [periplasm] <=> H+ [cytosol] + lac-L [cytosol] | several | - | - | -